Lactobacillus taiwanensis strain 609u (Tjmoutinho/Lactobacillus): Exchange and demand reactions
Organism: Lactobacillus taiwanensis
91 reactions.

Boundary reactions, extracellular, both ways: H+; L-methionine R-oxide; Pb; Glycine; L-alanylglycine; ala-L-Thr-L; ala-L-glu-L; Salicin; Cd2+; GLUM; D-Fructose; Glycerol-3-phosphate; H2O; Cu2+; D-Mannitol; Cys-Gly; L-Arginine; Ornithine; Maltose; Glycerol; Gly-Met; Phosphate; L-Methionine; Zn2+; ala-L-asp-L; Sucrose; Dulcose; Gly-Phe; D-Serine; L-Serine; D-Methionine; N-Acetyl-D-glucosamine; Butyro-betaine; Gly-Cys; Ursin; XAN; Gly-Gln; Riboflavin; Sorbitol; D-Alanine; Mg; D-Mannose; BET; Gly-Tyr; fe3; Na+; Co2+; ARSENOBETAINE; L-Methionine S-oxide; Cl-; Hg2+; Ala-Leu; gly-asp-L; D-Glucose; TRHL; HYXN; crotonobetaine; gly-pro-L; Gly-Leu; O2; gly-glu-L; Ala-Gln; Uracil; met-L-ala-L; gly-asn-L; K+; Ala-His; Thiamin; CELB; CO2; Guanosine; L-Tryptophan; NADP; L-Lysine; ocdca; Spermidine; Menaquinone 7; Heme; CoA; Dephospho-CoA; Deoxyadenosine; L-Valine; Sulfate; meso-2,6-Diaminopimelate; Mn2+; L-Isoleucine; Adenosine; Folate; Putrescine; Ca2+.
Boundary reactions, cytosol, both ways: Biomass.